Proline, 4-hydroxyproline uptake and utilization in Sinorhizobium meliloti 1021
Subsystem of Sinorhizobium meliloti 1021 SEED model (ModelSEED/ProjectNotebooks), a genome-scale metabolic model of Sinorhizobium meliloti 1021. It holds 6 reactions and 4 genes.

reaction | equation | compartment | EC | gene rule | PMID
L-Glutamate 5-semialdehyde:NAD+ oxidoreductase | H2O + NAD + L-Glutamate5-semialdehyde <=> NADH + L-Glutamate + 2 H+ | cytosol | 1.5.1.12 | peg.1760 | -
Proline dehydrogenase | FAD + L-Proline <=> FADH2 + 1-Pyrroline-5-carboxylate | cytosol | 1.5.99.8 | peg.1760 | -
trans-4-Hydroxy-L-proline 2-epimerase | trans-4-Hydroxy-L-proline <=> cis-4-Hydroxy-D-proline | cytosol | 5.1.1.8 | peg.4893 | -
1-Pyrroline-4-hydroxy-2-carboxylate aminohydrolase (decyclizing) | H2O + H+ + 1-Pyrroline-4-hydroxy-2-carboxylate <=> NH3 + 2,5-Dioxopentanoate | cytosol | 3.5.4.22 | peg.4884 | -
2,5-dioxopentanoate:NADP+ 5-oxidoreductase | H2O + NADP + 2,5-Dioxopentanoate <=> NADPH + 2-Oxoglutarate + 2 H+ | cytosol | 1.2.1.26 | peg.4887 | -
trans-4-Hydroxy-L-proline:NAD+ oxidoreductase | FAD + trans-4-Hydroxy-L-proline <=> FADH2 + 3-Hydroxy-L-1-pyrroline-5-carboxylate | cytosol | 1.5.1.12 | peg.1760 | -